One subsystem of Path2Models BMID000000141747, a genome-scale metabolic model of Prochlorococcus marinus (strain MIT 9301): 4 reactions and 3 genes.
The model assigns no subsystems; reactions are grouped by the KEGG pathway of their KEGG reaction, so a group may be only a fragment of its pathway. Arrows are two-way because the pipeline did not curate directions.

- glycerone phosphate <-> D-glyceraldehyde 3-phosphate in the intracellular. D-glyceraldehyde-3-phosphate aldose-ketose-isomerase (EC 5.3.1.1), encoded by P9301_10411.
- H2O + 1D-myo-inositol 3-phosphate(2-) <-> myo-inositol + phosphate in the intracellular. 1D-myo-Inositol 3-phosphate phosphohydrolase (EC 3.1.3.25), encoded by P9301_01111 or P9301_09601.
- H2O + 1D-myo-inositol 4-phosphate(2-) <-> myo-inositol + phosphate in the intracellular. 1D-myo-Inositol 4-phosphate phosphohydrolase (EC 3.1.3.25), encoded by P9301_01111 or P9301_09601.
- H2O + 1D-myo-inositol 1-phosphate(2-) <-> myo-inositol + phosphate in the intracellular. 1D-myo-Inositol 1-phosphate phosphohydrolase (EC 3.1.3.25), encoded by P9301_01111 or P9301_09601.

Genes: P9301_10411, P9301_01111, P9301_09601

Subsystem: Inositol phosphate metabolism